One subsystem of Path2Models BMID000000140840, a genome-scale metabolic model of Helicobacter pylori (strain G27): 18 reactions and 21 genes.
The model assigns no subsystems; reactions are grouped by the KEGG pathway of their KEGG reaction, so a group may be only a fragment of its pathway. Arrows are two-way because the pipeline did not curate directions.

1. isocitrate hydro-lyase (cis-aconitate-forming), EC 4.2.1.3
   H2O + cis-aconitate(3-) ⇌ isocitrate(3-)  (intracellular)
   Genes: HPG27_736

2. citrate hydro-lyase (cis-aconitate-forming), EC 4.2.1.3, 4.2.1.4
   H2O + cis-aconitate(3-) ⇌ citrate  (intracellular)
   Genes: HPG27_736 or MetaCyc_GC38_749_MONOMER

3. acetyl-CoA:oxaloacetate C-acetyltransferase (thioester-hydrolysing), EC 2.3.3.1, 2.3.3.3, 4.1.3.7
   H2O + acetyl-CoA(4-) + oxaloacetate ⇌ H(+) + CoA + citrate  (intracellular)
   Genes: HPG27_23 or MetaCyc_GC38_28_MONOMER

4. Acetyl-CoA:acetyl-CoA C-acetyltransferase, EC 2.3.1.16, 2.3.1.9
   CoA + acetoacetyl-CoA(4-) ⇌ 2 acetyl-CoA(4-)  (intracellular)
   Genes: HPG27_646

5. acetyl-CoA:glyoxylate C-acetyltransferase (thioester-hydrolysing, carboxymethyl-forming), EC 2.3.3.9, 4.1.3.2
   H2O + acetyl-CoA(4-) + glyoxylate ⇌ H(+) + CoA + (S)-malate  (intracellular)

6. (S)-malate:NAD+ oxidoreductase, EC 1.1.1.299, 1.1.1.37, 1.1.1.38
   H(+) + NADH(2-) + oxaloacetate ⇌ NAD(+) + (S)-malate  (intracellular)

7. Glycolate:NAD+ oxidoreductase, EC 1.1.1.26, 1.1.1.29, 1.1.1.79
   H(+) + NADH(2-) + glyoxylate ⇌ glycolate + NAD(+)  (intracellular)
   Genes: HPG27_126 or HPG27_467 or HPG27_628

8. Glycolate:oxygen 2-oxidoreductase, EC 1.1.3.-, 1.1.3.15
   hydrogen peroxide + glyoxylate ⇌ glycolate + dioxygen  (intracellular)
   Genes: HPG27_126 or HPG27_467 or HPG27_628

9. glycolate:NADP+ oxidoreductase, EC 1.1.1.26, 1.1.1.79
   H(+) + NADPH + glyoxylate ⇌ glycolate + NADP(+)  (intracellular)
   Genes: HPG27_126 or HPG27_467 or HPG27_628

10. glycolate:acceptor 2-oxidoreductase, EC 1.1.99.14
   AH2 + glyoxylate ⇌ glycolate + an oxidized electron acceptor  (intracellular)
   Genes: HPG27_126 or HPG27_467 or HPG27_628 or MetaCyc_GC38_479_MONOMER

11. hydrogen-peroxide:hydrogen-peroxide oxidoreductase, EC 1.11.1.21, 1.11.1.6
   2 H2O + dioxygen ⇌ 2 hydrogen peroxide  (intracellular)
   Genes: HPG27_444 or HPG27_829 or MetaCyc_GC38_843_MONOMER

12. glycine synthase, EC 1.4.4.2, 1.8.1.4, 2.1.2.10
   glycine + (6S)-5,6,7,8-tetrahydrofolate + NAD(+) ⇌ NADH(2-) + CO(2) + NH4(+) + (6R)-5,10-methylenetetrahydrofolate  (intracellular)

13. 5,10-Methylenetetrahydrofolate:glycine hydroxymethyltransferase, EC 2.1.2.1
   (6R)-5,10-methylenetetrahydrofolate + H2O + glycine ⇌ L-serine + (6S)-5,6,7,8-tetrahydrofolate  (intracellular)
   Genes: HPG27_169 or MetaCyc_GC38_176_MONOMER

14. L-Serine:glyoxylate aminotransferase, EC 2.6.1.45
   L-serine + glyoxylate ⇌ glycine + 3-hydroxypyruvate  (intracellular)
   Genes: HPG27_169

15. 10-Formyltetrahydrofolate amidohydrolase, EC 3.5.1.10
   H2O + 10-formyltetrahydrofolate(2-) ⇌ H(+) + formate + (6S)-5,6,7,8-tetrahydrofolate  (intracellular)
   Genes: HPG27_1355 or MetaCyc_GC38_1396_MONOMER

16. Formamide amidohydrolase, EC 3.5.1.49
   formamide + H2O ⇌ NH4(+) + formate  (intracellular)
   Genes: HPG27_1182 or MetaCyc_GC38_1221_MONOMER

17. L-Glutamate:ammonia ligase (ADP-forming), EC 6.3.1.2
   H(+) + L-glutamine zwitterion + ADP + phosphate ⇌ NH4(+) + ATP + L-glutamate  (intracellular)
   Genes: HPG27_471 or MetaCyc_GC38_483_MONOMER

18. 4-hydroxy-2-oxoglutarate glyoxylate-lyase (pyruvate-forming), EC 4.1.1.3, 4.1.2.14, 4.1.3.16
   pyruvate + glyoxylate ⇌ 4-hydroxy-2-oxoglutarate(2-)  (intracellular)
   Genes: HPG27_1040

Genes: HPG27_736, MetaCyc_GC38_749_MONOMER, HPG27_23, MetaCyc_GC38_28_MONOMER, HPG27_646, HPG27_471, MetaCyc_GC38_483_MONOMER, HPG27_169, MetaCyc_GC38_176_MONOMER, HPG27_1040, HPG27_1182, MetaCyc_GC38_1221_MONOMER, HPG27_1355, MetaCyc_GC38_1396_MONOMER, HPG27_126, HPG27_467, HPG27_628, HPG27_444, HPG27_829, MetaCyc_GC38_843_MONOMER, MetaCyc_GC38_479_MONOMER

Subsystem: Glyoxylate and dicarboxylate metabolism